One subsystem of ec042 (PaulineGHG/aucomana), a genome-scale metabolic model of an organism or community that the file does not name: 4 reactions and 7 genes.

reaction | equation | compartment | EC | gene rule | PMID
ribonucleoside-diphosphate reductase 1 | GDP + a reduced thioredoxin -> dGDP + an oxidized thioredoxin + H2O | cytosol | - | (EC042_2873) or (EC042_2874) or (EC042_2474) or (EC042_2475) or (EC042_2982) | -
ATP:nucleoside-diphosphate phosphatransferase | dGDP + ATP -> dGTP + ADP | cytosol | - | predicted_LF82_1474_vs_FN554766.1;predicted_SF2564_vs_FN554766.1;predicted_EcHS_A2669_vs_FN554766.1;predicted_c3041_vs_FN554766.1;predicted_ECIAI1_2570_vs_FN554766.1;predicted_UTI89_C2840_vs_FN554766.1 | -
anaerobic ribonucleoside-triphosphate reductase | formate + GTP + H+ -> dGTP + H2O + CO2 | cytosol | - | EC042_4716 | -
ribonucleoside-diphosphate reductase 1 | GDP + a reduced NrdH glutaredoxin-like protein -> dGDP + an oxidized NrdH glutaredoxin-like protein + H2O | cytosol | - | (EC042_2874) or (EC042_2475) or (EC042_2873) or (EC042_2474) or (EC042_2982) | -

Subsystem: guanosine deoxyribonucleotides de novo biosynthesis II